KBase model GCF_000020905.1: Oxidative Phosphorylation
Organism: Desulfurococcus amylolyticus 1221n
3 reactions and 3 genes.
The model file names no subsystems; reactions are grouped by the subsystem or pathway that their identifiers have in BiGG, VMH, KEGG or MetaCyc, so a group may be only a fragment of its pathway.

reaction | equation | compartment | EC | gene rule | PMID
hydrogenase (ubiquinone-8: 2 protons) | 2 H+ [cytosol] + H2 [cytosol] + Ubiquinone-8 [cytosol] <-> 2 H+ [extracellular space] + Ubiquinol-8 [cytosol] | several | 1.18.99.1 | DKAM_RS04890 and DKAM_RS04895 | -
NADH dehydrogenase (menaquinone-8 & 2 protons) | NADH [cytosol] + 3 H+ [cytosol] + Menaquinone 8 [cytosol] -> NAD [cytosol] + 2 H+ [extracellular space] + Menaquinol 8 [cytosol] | several | 1.6.5.3 | DKAM_RS02095 | -
NADH dehydrogenase (demethylmenaquinone-8 & 2.8 protons) | NADH [cytosol] + 3.8 H+ [cytosol] + 2-Demethylmenaquinone 8 [cytosol] <-> NAD [cytosol] + 2.8 H+ [extracellular space] + 2-Demethylmenaquinol 8 [cytosol] | several | 1.6.5.3 | DKAM_RS02095 | -

Genes: DKAM_RS04890, DKAM_RS04895, DKAM_RS02095